Lactobacillus johnsonii strain 117d (Tjmoutinho/Lactobacillus): Anthocyanin biosynthesis
Organism: Lactobacillus johnsonii
6 reactions and 1 gene.
The model file names no subsystems; reactions are grouped by the subsystem or pathway that their identifiers have in BiGG, VMH, KEGG or MetaCyc, so a group may be only a fragment of its pathway.

- 4-Coumaroyl-CoA + Pelargonin ⇌ CoA + Pelargonidin 3-O-beta-D-glucoside 5-O-(6-coumaroyl-beta-D-glucoside) in the cytosol. hydroxycinnamoyl-CoA:anthocyanidin 3,5-diglucoside 5-O-glucoside-6'''-O-hydroxycinnamoyltransferase (EC 2.3.1.153), encoded by 33959_._334_._peg_._743.
- Caffeoyl-CoA + Cyanin ⇌ CoA + Cyanidin 3-glucoside 5-caffeoylglucoside in the cytosol. hydroxycinnamoyl-CoA:anthocyanidin 3,5-diglucoside 5-O-glucoside-6'''-O-hydroxycinnamoyltransferase (EC 2.3.1.153), encoded by 33959_._334_._peg_._743.
- Caffeoyl-CoA + Delphin ⇌ CoA + Delphinidin 3-glucoside 5-caffoyl-glucoside in the cytosol. hydroxycinnamoyl-CoA:anthocyanidin 3,5-diglucoside 5-O-glucoside-6'''-O-hydroxycinnamoyltransferase (EC 2.3.1.153), encoded by 33959_._334_._peg_._743.
- 4-Coumaroyl-CoA + Delphin ⇌ CoA + Delphinidin 3-O-beta-D-glucoside 5-O-(6-coumaroyl-beta-D-glucoside) in the cytosol. hydroxycinnamoyl-CoA:anthocyanidin 3,5-diglucoside 5-O-glucoside-6'''-O-hydroxycinnamoyltransferase (EC 2.3.1.153), encoded by 33959_._334_._peg_._743.
- Caffeoyl-CoA + Pelargonin ⇌ CoA + Pelargonidin 3-glucoside 5-caffeoylglucoside in the cytosol. hydroxycinnamoyl-CoA:anthocyanidin 3,5-diglucoside 5-O-glucoside-6'''-O-hydroxycinnamoyltransferase (EC 2.3.1.153), encoded by 33959_._334_._peg_._743.
- 4-Coumaroyl-CoA + Cyanin ⇌ CoA + Cyanidin 3-O-beta-D-glucoside 5-O-(6-coumaroyl-beta-D-glucoside) in the cytosol. hydroxycinnamoyl-CoA:anthocyanidin 3,5-diglucoside 5-O-glucoside-6'''-O-hydroxycinnamoyltransferase (EC 2.3.1.153), encoded by 33959_._334_._peg_._743.